Cardiolipin Biosynthesis CL(16:1(9Z)/16:1(9Z)/18:0/16:1(9Z)) (SMP0640598)

Organism: Rattus norvegicus
Category: Metabolite Pathway / Metabolic
Propagated by homology from SMP0209751

Description
Cardiolipin (CL) is an important component of the inner mitochondrial membrane where it constitutes about 20% of the total lipid composition. It is essential for the optimal function of numerous enzymes that are involved in mitochondrial energy metabolism (Wikipedia). Cardiolipin biosynthesis occurs mainly in the mitochondria, but there also exists an alternative synthesis route for CDP-diacylglycerol that takes place in the endoplasmic reticulum. This second route may supplement this pathway. All membrane-localized enzymes are coloured dark green in the image. First, dihydroxyacetone phosphate (or glycerone phosphate) from glycolysis is used by the cytosolic enzyme glycerol-3-phosphate dehydrogenase [NAD(+)] to synthesize sn-glycerol 3-phosphate. Second, the mitochondrial outer membrane enzyme glycerol-3-phosphate acyltransferase esterifies an acyl-group to the sn-1 position of sn-glycerol 3-phosphate to form 1-acyl-sn-glycerol 3-phosphate (lysophosphatidic acid or LPA). Third, the enzyme 1-acyl-sn-glycerol-3-phosphate acyltransferase converts LPA into phosphatidic acid (PA or 1,2-diacyl-sn-glycerol 3-phosphate) by esterifying an acyl-group to the sn-2 position of the glycerol backbone. PA is then transferred to the inner mitochondrial membrane to continue cardiolipin synthesis. Fourth, magnesium-dependent phosphatidate cytidylyltransferase catalyzes the conversion of PA into CDP-diacylglycerol. Fifth, CDP-diacylglycerol--glycerol-3-phosphate 3-phosphatidyltransferase synthesizes phosphatidylglycerophosphate (PGP). Sixth, phosphatidylglycerophosphatase and protein-tyrosine phosphatase dephosphorylates PGP to form phosphatidylglycerol (PG). Last, cardiolipin synthase catalyzes the synthesis of cardiolipin by transferring a phosphatidyl group from a second CDP-diacylglycerol to PG. It requires a divalent metal cation cofactor.

References
PMID 15057822, PMID 22673903, PMID 15489334, PMID 15632090